1906168.0 (lanl/friendlyNets): Terpenoid backbone biosynthesis
Organism: Candidatus Gastranaerophilales bacterium MH_37
13 reactions and 6 genes.
The model file names no subsystems; reactions are grouped by the subsystem or pathway that their identifiers have in BiGG, VMH, KEGG or MetaCyc, so a group may be only a fragment of its pathway.

1. 1-Deoxy-D-xylulose-5-phosphate isomeroreductase, EC 1.1.1.267
   2-C-methyl-D-erythritol4-phosphate + NADP ⇌ NADPH + H+ + 1-deoxy-D-xylulose5-phosphate  (cytosol)
   Genes: MCX4275382.1

2. CTP: 2-C-Methyl-D-erythritol 4-phosphate cytidylyltransferase, EC 2.7.7.60
   CTP + 2-C-methyl-D-erythritol4-phosphate → PPi + 4--cytidine5-diphospho-2-C-methyl-D-erythritol  (cytosol)
   Genes: MCX4274295.1

3. ATP:4-(Cytidine 5'-diphospho)-2-C-methyl-D-erythritol 2-phosphotransferase, EC 2.7.1.148
   4--cytidine5-diphospho-2-C-methyl-D-erythritol + ATP → ADP + H+ + 2-phospho-4--cytidine5-diphospho-2-C-methyl-D-erythritol  (cytosol)
   Genes: MCX4275695.1

4. 2-Phospho-4-(cytidine 5'-diphospho)-2-C-methyl-D-erythritol CMP-lyase (cyclizing), EC 4.6.1.12
   2-phospho-4--cytidine5-diphospho-2-C-methyl-D-erythritol ⇌ 2-C-methyl-D-erythritol2-4-cyclodiphosphate + CMP  (cytosol)
   Genes: MCX4275585.1

5. (E)-4-hydroxy-3-methylbut-2-en-1-yl-diphosphate:oxidized ferredoxinoxidoreductase (hydrating), EC 1.17.7.1
   2 H+ + 2-C-methyl-D-erythritol2-4-cyclodiphosphate + 2 Reducedferredoxin → H2O + 1-Hydroxy-2-methyl-2-butenyl 4-diphosphate + 2 Oxidizedferredoxin  (cytosol)

6. dimethyallyl diphosphate:NADP+ oxidoreductase, EC 1.17.1.2
   NADPH + 1-Hydroxy-2-methyl-2-butenyl 4-diphosphate + H+ → NADP + DMAPP + H2O  (cytosol)
   Genes: MCX4274539.1

7. Dimethylallyl-diphosphate:isopentenyl-diphosphate, EC 2.5.1.1
   Isopentenyldiphosphate + DMAPP → PPi + H+ + Geranyldiphosphate  (cytosol)

8. Geranyl-diphosphate:isopentenyl-diphosphate geranyltrans-transferase, EC 2.5.1.10
   Geranyldiphosphate + Isopentenyldiphosphate → PPi + H+ + Farnesyldiphosphate  (cytosol)
   Genes: MCX4275392.1

9. (2E,6E)-farnesyl-diphosphate:isopentenyl-diphosphate farnesyltranstransferase (adding 4 isopentenyl units), EC 2.5.1.30
   4 Isopentenyldiphosphate + Farnesyldiphosphate → 4 PPi + 4 H+ + all-trans-Heptaprenyl diphosphate  (cytosol)

10. 1-hydroxy-2-methyl-2-(E)-butenyl 4-diphosphate reductase (dmpp), EC 1.17.1.2
   NADH + H+ + 1-Hydroxy-2-methyl-2-butenyl 4-diphosphate → H2O + NAD + DMAPP  (cytosol)
   Genes: MCX4274539.1

11. isopentenyl-diphosphate:NAD+ oxidoreductase, EC 1.17.1.2
   NADH + H+ + 1-Hydroxy-2-methyl-2-butenyl 4-diphosphate → H2O + NAD + Isopentenyldiphosphate  (cytosol)
   Genes: MCX4274539.1

12. (2E,6E)-farnesyl-diphosphate:isopentenyl-diphosphate cistransferase (adding 8 isopentenyl units), EC 2.5.1.31
   7 Isopentenyldiphosphate + trans,trans,cis-Geranylgeranyl diphosphate → 7 PPi + 7 H+ + Bactoprenyl diphosphate  (cytosol)

13. isopentenyl-diphosphate:NAD(P)+ oxidoreductase, EC 1.17.1.2
   NADPH + H+ + 1-Hydroxy-2-methyl-2-butenyl 4-diphosphate → H2O + NADP + Isopentenyldiphosphate  (cytosol)
   Genes: MCX4274539.1

Genes: MCX4274539.1, MCX4275382.1, MCX4275585.1, MCX4275695.1, MCX4274295.1, MCX4275392.1